# Metabolic pathways - Sulfuritalea hydrogenivorans (part 8 of 8)
KEGG pathway shd01100
Organism: Sulfuritalea hydrogenivorans (Prokaryotes > Bacteria > Betaproteobacteria > Sulfuritalea)
Projected from a reference pathway through KEGG orthologs, so not all of it need apply to this organism.

## Further reactions
* sn-Glycerol 3-phosphate <=> Glycerol. ATP + Glycerol <=> ADP + sn-Glycerol 3-phosphate (R00847, EC 2.7.1.30). Catalysed by glycerol kinase: SUTH_02804.
* sn-Glycerol 3-phosphate <=> Glycerone phosphate. sn-Glycerol 3-phosphate + FAD <=> Glycerone phosphate + FADH2 (R00848, EC 1.1.5.3). Catalysed by glycerol-3-phosphate dehydrogenase: SUTH_01263, SUTH_01408; glycerol-3-phosphate dehydrogenase subunit B: SUTH_01264; glycerol-3-phosphate dehydrogenase subunit C: SUTH_00106.
* sn-Glycerol 3-phosphate <=> 1-Acyl-sn-glycerol 3-phosphate. Acyl phosphate + sn-Glycerol 3-phosphate <=> 1-Acyl-sn-glycerol 3-phosphate + Orthophosphate (R12241, EC 2.3.1.275). Catalysed by acyl phosphate:glycerol-3-phosphate acyltransferase: SUTH_03250.
* 1,2-Diacyl-sn-glycerol <=> Phosphatidate. ATP + 1,2-Diacyl-sn-glycerol <=> ADP + Phosphatidate (R02240, EC 2.7.1.107). Catalysed by diacylglycerol kinase (ATP): SUTH_01357.
* 1,2-Diacyl-sn-glycerol <=> 1,2-Diacyl-3-alpha-D-glucosyl-sn-glycerol. UDP-glucose + 1,2-Diacyl-sn-glycerol <=> UDP + 1,2-Diacyl-3-alpha-D-glucosyl-sn-glycerol (R10850, EC 2.4.1.337). Catalysed by 1,2-diacylglycerol 3-alpha-glucosyltransferase: SUTH_01358.
* CDP-diacylglycerol <=> Phosphatidylglycerophosphate. CDP-diacylglycerol + sn-Glycerol 3-phosphate <=> CMP + Phosphatidylglycerophosphate (R01801, EC 2.7.8.5). Catalysed by CDP-diacylglycerol---glycerol-3-phosphate 3-phosphatidyltransferase: SUTH_01570.
* Phosphatidylglycerophosphate <=> Phosphatidylglycerol. Phosphatidylglycerophosphate + H2O <=> Phosphatidylglycerol + Orthophosphate (R02029, EC 3.1.3.27). Catalysed by phosphatidylglycerophosphatase A: SUTH_03465.
* Cardiolipin <=> Phosphatidylglycerol. 2 Phosphatidylglycerol <=> Cardiolipin + Glycerol (R07390, EC 2.7.8.-). Catalysed by cardiolipin synthase A/B: SUTH_00060.
* D-Glucose 6-phosphate <=> D-Glucose. ATP + D-Glucose <=> ADP + D-Glucose 6-phosphate (R00299, EC 2.7.1.2). Catalysed by glucokinase: SUTH_03169.
* D-Glucose 6-phosphate <=> D-Fructose 6-phosphate (R00771, EC 5.3.1.9). Catalysed by glucose-6-phosphate isomerase: SUTH_03176.
* D-Ornithine <=> 5-Amino-2-oxopentanoic acid. D-Ornithine + 2-Oxo acid <=> 5-Amino-2-oxopentanoic acid + D-Amino acid (R02459, EC 2.6.1.21). Catalysed by D-alanine transaminase: SUTH_00240.
* Glutathione <=> Cys-Gly. Glutathione + H2O <=> Cys-Gly + L-Glutamate (R00494, EC 3.4.19.13). Catalysed by gamma-glutamyltranspeptidase / glutathione hydrolase: SUTH_01109.
* Cys-Gly <=> Glycine + L-Cysteine. Cys-Gly + H2O <=> L-Cysteine + Glycine (R00899, EC 3.4.11.1). Catalysed by leucyl aminopeptidase: SUTH_02711, SUTH_03167.
* Glutathione <=> (5-L-Glutamyl)-L-amino acid. Glutathione + L-Amino acid <=> Cys-Gly + (5-L-Glutamyl)-L-amino acid (R01262, EC 2.3.2.2). Catalysed by gamma-glutamyltranspeptidase / glutathione hydrolase: SUTH_01109.
* Glutathione <=> R-S-Glutathione. RX + Glutathione <=> Halide + R-S-Glutathione (R03522, EC 2.5.1.18). Catalysed by glutathione S-transferase: SUTH_01200, SUTH_02067, SUTH_02380, SUTH_02714.
* R-S-Glutathione <=> R-S-Cysteinylglycine. R-S-Glutathione + H2O <=> R-S-Cysteinylglycine + L-Glutamate (R03916, EC 2.3.2.2). Catalysed by gamma-glutamyltranspeptidase / glutathione hydrolase: SUTH_01109.
* R-S-Cysteinylglycine <=> S-Substituted L-cysteine. R-S-Cysteinylglycine + H2O <=> S-Substituted L-cysteine + Glycine (R04951, EC 3.4.11.1). Catalysed by leucyl aminopeptidase: SUTH_02711, SUTH_03167.
* Glutathione disulfide <=> Glutathione. Hydrogen peroxide + 2 Glutathione <=> Glutathione disulfide + 2 H2O (R00274, EC 1.11.1.9). Catalysed by glutathione peroxidase: SUTH_00163.
* Nitroalkane <=> Nitrite. Ethylnitronate + Oxygen + Reduced FMN <=> Acetaldehyde + Nitrite + FMN + H2O (R00025, EC 1.13.12.16). Catalysed by nitronate monooxygenase: naoA (SUTH_01979), SUTH_02334.
* Trithionate <=> HSO3-. Trithionate + HO- + NAD+ + 2 H2O <=> 3 HSO3- + NADH + H+ (R00295, EC 1.8.1.22). Catalysed by dissimilatory sulfite reductase alpha subunit: dsrA; dissimilatory sulfite reductase beta subunit: dsrB; dissimilatory sulfite reductase flavoprotein subunit: dsrL.
* 4-Carboxy-4-hydroxy-2-oxoadipate <=> Oxaloacetate. 4-Carboxy-4-hydroxy-2-oxoadipate <=> Oxaloacetate + Pyruvate (R00350, EC 4.1.3.17). Catalysed by 4-hydroxy-4-methyl-2-oxoglutarate aldolase: SUTH_01238.
* L-Asparagine <=> L-Aspartate. ATP + L-Aspartate + L-Glutamine + H2O <=> AMP + Diphosphate + L-Asparagine + L-Glutamate (R00578, EC 6.3.5.4). Catalysed by asparagine synthase (glutamine-hydrolysing): SUTH_03531.
* ITP <=> IMP. ITP + H2O <=> IMP + Diphosphate (R00720, EC 3.6.1.66). Catalysed by XTP/dITP diphosphohydrolase: rdgB.
* ITP <=> IDP. ATP + IDP <=> ADP + ITP (R00722, EC 2.7.4.6). Catalysed by nucleoside-diphosphate kinase: ndk.
* Ethanol <=> Acetaldehyde. Ethanol + NAD+ <=> Acetaldehyde + NADH + H+ (R00754, EC 1.1.1.1). Catalysed by alcohol dehydrogenase, propanol-preferring: SUTH_02984.
* ADP-ribose <=> D-Ribose 5-phosphate. ADP-ribose + H2O <=> AMP + D-Ribose 5-phosphate (R01054, EC 3.6.1.13, 3.6.1.-). Catalysed by ADP-ribose diphosphatase: SUTH_01392.
* O-Acetyl-L-homoserine <=> L-Homocysteine. O-Acetyl-L-homoserine + Hydrogen sulfide <=> L-Homocysteine + Acetate (R01287, EC 2.5.1.49). Catalysed by O-acetylhomoserine (thiol)-lyase: SUTH_02007, SUTH_02500, SUTH_03162.
* Acyl-[acyl-carrier protein] <=> trans-2,3-Dehydroacyl-[acyl-carrier protein]. Acyl-[acyl-carrier protein] + NADP+ <=> trans-2,3-Dehydroacyl-[acyl-carrier protein] + NADPH + H+ (R01404, EC 1.3.1.10). Catalysed by enoyl-[acyl-carrier protein] reductase I: SUTH_02451.
* Cob(I)alamin <=> Cobamide coenzyme. ATP + Cob(I)alamin <=> Triphosphate + Cobamide coenzyme (R01492, EC 2.5.1.17). Catalysed by cob(I)alamin adenosyltransferase: SUTH_02960; cob(I)alamin adenosyltransferase: cobO.
* Deoxycytidine <=> dCMP. dCMP + H2O <=> Deoxycytidine + Orthophosphate (R01664, EC 3.1.3.5, 3.1.3.89). Catalysed by 5'-nucleotidase: SUTH_01280; 5'/3'-nucleotidase: SUTH_02427; 5'-nucleotidase: SUTH_01886.
* (R)-S-Lactoylglutathione <=> (R)-Lactate. (R)-S-Lactoylglutathione + H2O <=> Glutathione + (R)-Lactate (R01736, EC 3.1.2.6). Catalysed by hydroxyacylglutathione hydrolase: SUTH_00470, SUTH_01169.
* 2-Keto-D-gluconic acid <=> D-Gluconic acid. D-Gluconic acid + NADP+ <=> 2-Keto-D-gluconic acid + NADPH + H+ (R01739, EC 1.1.1.215). Catalysed by glyoxylate/hydroxypyruvate/2-ketogluconate reductase: SUTH_02896.
* O-Acetyl-L-homoserine <=> L-Homoserine. Acetyl-CoA + L-Homoserine <=> CoA + O-Acetyl-L-homoserine (R01776, EC 2.3.1.31). Catalysed by homoserine O-acetyltransferase/O-succinyltransferase: metX.
* O-Acetyl-L-homoserine <=> L-Homocysteine. O-Acetyl-L-homoserine + Thiosulfate + Thioredoxin + H+ <=> L-Homocysteine + Sulfite + Thioredoxin disulfide + Acetate (R02026). Catalysed by O-acetylhomoserine (thiol)-lyase: SUTH_02007, SUTH_02500, SUTH_03162.
* Imidazole-4-acetaldehyde <=> Imidazole-4-acetate. Imidazole-4-acetaldehyde + NAD+ + H2O <=> Imidazole-4-acetate + NADH + H+ (R04065, EC 1.2.1.3). Catalysed by aldehyde dehydrogenase (NAD+): SUTH_01175.
* Nicotinamide-beta-riboside <=> Nicotinamide D-ribonucleotide. Nicotinamide D-ribonucleotide + H2O <=> Nicotinamide-beta-riboside + Orthophosphate (R02323, EC 3.1.3.5). Catalysed by 5'-nucleotidase: SUTH_01280; 5'/3'-nucleotidase: SUTH_02427.
* Nicotinamide D-ribonucleotide <=> NAD+. ATP + Nicotinamide D-ribonucleotide <=> Diphosphate + NAD+ (R00137, EC 2.7.7.18). Catalysed by nicotinate-nucleotide adenylyltransferase: SUTH_00191.
* Nicotinamide D-ribonucleotide <=> Nicotinate D-ribonucleotide. Nicotinamide D-ribonucleotide + H2O <=> Nicotinate D-ribonucleotide + Ammonia (R02322, EC 3.5.1.42). Catalysed by nicotinamide-nucleotide amidase: SUTH_03466.
* 2,4-Diketo-3-deoxy-L-fuconate <=> (S)-Lactate. 2,4-Diketo-3-deoxy-L-fuconate + H2O <=> (S)-Lactate + Pyruvate (R10691, EC 3.7.1.26). Catalysed by 2,4-didehydro-3-deoxy-L-rhamnonate hydrolase: SUTH_02745.
* Deoxyuridine <=> dUMP. dUMP + H2O <=> Deoxyuridine + Orthophosphate (R02102, EC 3.1.3.5, 3.1.3.89). Catalysed by 5'-nucleotidase: SUTH_01280; 5'/3'-nucleotidase: SUTH_02427; 5'-nucleotidase: SUTH_01886.
* (R)-S-Lactoylglutathione <=> Methylglyoxal. (R)-S-Lactoylglutathione <=> Glutathione + Methylglyoxal (R02530, EC 4.4.1.5). Catalysed by lactoylglutathione lyase: gloA (SUTH_03140), gloA1 (SUTH_03425).
* beta-D-Fructose 6-phosphate <=> alpha-D-Glucose 6-phosphate. alpha-D-Glucose 6-phosphate <=> beta-D-Fructose 6-phosphate (R02740, EC 5.3.1.9). Catalysed by glucose-6-phosphate isomerase: SUTH_03176.
* 3-Oxoacyl-[acyl-carrier protein] <=> (3R)-3-Hydroxyacyl-[acyl-carrier protein]. (3R)-3-Hydroxyacyl-[acyl-carrier protein] + NADP+ <=> 3-Oxoacyl-[acyl-carrier protein] + NADPH + H+ (R02767, EC 1.1.1.100). Catalysed by 3-oxoacyl-[acyl-carrier protein] reductase: SUTH_00997, bzdZ, fabG, SUTH_03223.
* (3R)-3-Hydroxyacyl-[acyl-carrier protein] <=> trans-2,3-Dehydroacyl-[acyl-carrier protein]. (3R)-3-Hydroxyacyl-[acyl-carrier protein] <=> trans-2,3-Dehydroacyl-[acyl-carrier protein] + H2O (R10208, EC 4.2.1.59). Catalysed by 3-hydroxyacyl-[acyl-carrier-protein] dehydratase: SUTH_02264.
* UDP-N-acetylmuramoyl-L-alanine <=> UDP-N-acetylmuramoyl-L-alanyl-D-glutamate. ATP + UDP-N-acetylmuramoyl-L-alanine + D-Glutamate <=> ADP + Orthophosphate + UDP-N-acetylmuramoyl-L-alanyl-D-glutamate (R02783, EC 6.3.2.9). Catalysed by UDP-N-acetylmuramoylalanine--D-glutamate ligase: SUTH_03075.
* UDP-N-acetylmuramoyl-L-alanyl-gamma-D-glutamyl-L-lysine <=> UDPMurNAc(oyl-L-Ala-D-gamma-Glu-L-Lys-D-Ala-D-Ala). ATP + UDP-N-acetylmuramoyl-L-alanyl-gamma-D-glutamyl-L-lysine + D-Alanyl-D-alanine <=> ADP + Orthophosphate + UDPMurNAc(oyl-L-Ala-D-gamma-Glu-L-Lys-D-Ala-D-Ala) (R04573, EC 6.3.2.10). Catalysed by UDP-N-acetylmuramoyl-tripeptide--D-alanyl-D-alanine ligase: SUTH_03077.
* UDPMurNAc(oyl-L-Ala-D-gamma-Glu-L-Lys-D-Ala-D-Ala) <=> MurAc(oyl-L-Ala-D-gamma-Glu-L-Lys-D-Ala-D-Ala)-diphospho-undecaprenol. UDPMurNAc(oyl-L-Ala-D-gamma-Glu-L-Lys-D-Ala-D-Ala) + di-trans,poly-cis-Undecaprenyl phosphate <=> UMP + MurAc(oyl-L-Ala-D-gamma-Glu-L-Lys-D-Ala-D-Ala)-diphospho-undecaprenol (R05629, EC 2.7.8.13). Catalysed by phospho-N-acetylmuramoyl-pentapeptide-transferase: mraY.
* MurAc(oyl-L-Ala-D-gamma-Glu-L-Lys-D-Ala-D-Ala)-diphospho-undecaprenol <=> Undecaprenyl-diphospho-N-acetylmuramoyl-(N-acetylglucosamine)-L-alanyl-gamma-D-glutamyl-L-lysyl-D-alanyl-D-alanine. MurAc(oyl-L-Ala-D-gamma-Glu-L-Lys-D-Ala-D-Ala)-diphospho-undecaprenol + UDP-N-acetyl-alpha-D-glucosamine <=> Undecaprenyl-diphospho-N-acetylmuramoyl-(N-acetylglucosamine)-L-alanyl-gamma-D-glutamyl-L-lysyl-D-alanyl-D-alanine + UDP (R05662, EC 2.4.1.227). Catalysed by UDP-N-acetylglucosamine--N-acetylmuramyl-(pentapeptide) pyrophosphoryl-undecaprenol N-acetylglucosamine transferase: SUTH_03073.
* XTP <=> Xanthosine 5'-phosphate. XTP + H2O <=> Xanthosine 5'-phosphate + Diphosphate (R02720, EC 3.6.1.66). Catalysed by XTP/dITP diphosphohydrolase: rdgB.
* Pantetheine <=> Pantetheine 4'-phosphate. ATP + Pantetheine <=> ADP + Pantetheine 4'-phosphate (R02971, EC 2.7.1.33). Catalysed by type III pantothenate kinase: SUTH_00048.
* UDP-N-acetylmuramoyl-L-alanine <=> UDP-N-acetylmuramate. ATP + UDP-N-acetylmuramate + L-Alanine <=> ADP + Orthophosphate + UDP-N-acetylmuramoyl-L-alanine (R03193, EC 6.3.2.8). Catalysed by UDP-N-acetylmuramate--alanine ligase: murC (SUTH_03072).
* 4-Trimethylammoniobutanal <=> 4-Trimethylammoniobutanoate. 4-Trimethylammoniobutanal + NAD+ + H2O <=> 4-Trimethylammoniobutanoate + NADH + H+ (R03283, EC 1.2.1.3). Catalysed by aldehyde dehydrogenase (NAD+): SUTH_01175.
* 1-(1-Alkenyl)-sn-glycero-3-phosphoethanolamine <=> sn-Glycero-3-phosphoethanolamine. 1-(1-Alkenyl)-sn-glycero-3-phosphoethanolamine + H2O <=> Aldehyde + sn-Glycero-3-phosphoethanolamine (R03415, EC 3.3.2.2). Catalysed by alkenylglycerophosphocholine hydrolase: SUTH_02011.
* 3'-AMP <=> Adenosine. 3'-AMP + H2O <=> Adenosine + Orthophosphate (R01562, EC 3.1.3.6). Catalysed by 5'/3'-nucleotidase: SUTH_02427.
* 3'-UMP <=> Uridine. 3'-UMP + H2O <=> Uridine + Orthophosphate (R01877, EC 3.1.3.6). Catalysed by 5'/3'-nucleotidase: SUTH_02427.
* Carbamate <=> Carbamoyl phosphate. ATP + Carbamate <=> ADP + Carbamoyl phosphate (R01395, EC 6.3.5.5). Catalysed by carbamoyl-phosphate synthase large subunit: carB; carbamoyl-phosphate synthase small subunit: carA.
* Hydrogen selenide <=> Selenophosphoric acid. ATP + Hydrogen selenide + H2O <=> AMP + Selenophosphoric acid + Orthophosphate (R03595, EC 2.7.9.3). Catalysed by selenide, water dikinase: selD (SUTH_02209).
* Selenophosphoric acid <=> L-Selenocysteinyl-tRNA(Sec). L-Seryl-tRNA(Sec) + Selenophosphoric acid <=> L-Selenocysteinyl-tRNA(Sec) + Orthophosphate (R08219, EC 2.9.1.1). Catalysed by L-seryl-tRNA(Ser) seleniumtransferase: SUTH_00206.
* Glutaminyl-tRNA <=> L-Glutamine. ATP + L-Glutamine + tRNA(Gln) <=> AMP + Diphosphate + Glutaminyl-tRNA (R03652, EC 6.1.1.18). Catalysed by glutaminyl-tRNA synthetase: SUTH_03050.
* Phylloquinone <=> Phylloquinol. Phylloquinone + NADH + H+ <=> Phylloquinol + NAD+ (R03816, EC 1.6.5.2). Catalysed by NAD(P)H dehydrogenase (quinone): SUTH_00748, wrbA.
* Glutaminyl-tRNA <=> L-Glutamyl-tRNA(Gln). Glutaminyl-tRNA + L-Glutamate + Orthophosphate + ADP <=> L-Glutamyl-tRNA(Gln) + L-Glutamine + ATP + H2O (R03905, EC 6.3.5.7). Catalysed by aspartyl-tRNA(Asn)/glutamyl-tRNA(Gln) amidotransferase subunit A: gatA (SUTH_00231); aspartyl-tRNA(Asn)/glutamyl-tRNA(Gln) amidotransferase subunit B: gatB (SUTH_00230); aspartyl-tRNA(Asn)/glutamyl-tRNA(Gln) amidotransferase subunit C: SUTH_00232.
* 3'-CMP <=> Cytidine. 3'-CMP + H2O <=> Cytidine + Orthophosphate (R02370, EC 3.1.3.6). Catalysed by 5'/3'-nucleotidase: SUTH_02427.
* 3-Hydroxyisovaleryl-CoA <=> 3-Methylcrotonyl-CoA. 3-Hydroxyisovaleryl-CoA <=> 3-Methylcrotonyl-CoA + H2O (R04137, EC 4.2.1.17). Catalysed by enoyl-CoA hydratase: SUTH_03028; 3-hydroxyacyl-CoA dehydrogenase / enoyl-CoA hydratase / 3-hydroxybutyryl-CoA epimerase: SUTH_00073, SUTH_00091.
* (2S,3S)-3-Hydroxy-2-methylbutanoyl-CoA <=> 2-Methylacetoacetyl-CoA. (2S,3S)-3-Hydroxy-2-methylbutanoyl-CoA + NAD+ <=> 2-Methylacetoacetyl-CoA + NADH + H+ (R04203, EC 1.1.1.35). Catalysed by 3-hydroxyacyl-CoA dehydrogenase / enoyl-CoA hydratase / 3-hydroxybutyryl-CoA epimerase: SUTH_00073, SUTH_00091.
* (2S,3S)-3-Hydroxy-2-methylbutanoyl-CoA <=> 2-Methylbut-2-enoyl-CoA. (2S,3S)-3-Hydroxy-2-methylbutanoyl-CoA <=> 2-Methylbut-2-enoyl-CoA + H2O (R04204, EC 4.2.1.17). Catalysed by enoyl-CoA hydratase: SUTH_03028; 3-hydroxyacyl-CoA dehydrogenase / enoyl-CoA hydratase / 3-hydroxybutyryl-CoA epimerase: SUTH_00073, SUTH_00091.
* 2-Methylbut-2-enoyl-CoA <=> (S)-2-Methylbutanoyl-CoA. (S)-2-Methylbutanoyl-CoA + Acceptor <=> 2-Methylbut-2-enoyl-CoA + Reduced acceptor (R03172, EC 1.3.8.1, 1.3.8.7). Catalysed by butyryl-CoA dehydrogenase: SUTH_00539; acyl-CoA dehydrogenase: SUTH_01127, SUTH_01526.
* 2-Hydroxy-2-hydropyrone-4,6-dicarboxylate <=> 2-Pyrone-4,6-dicarboxylate. 2-Hydroxy-2-hydropyrone-4,6-dicarboxylate + NAD+ <=> 2-Pyrone-4,6-dicarboxylate + NADH + H+ (R04278, EC 1.1.1.312). Catalysed by 2-hydroxy-4-carboxymuconate semialdehyde hemiacetal dehydrogenase: SUTH_01243.
* 2-Pyrone-4,6-dicarboxylate <=> (1E)-4-Oxobut-1-ene-1,2,4-tricarboxylate. 2-Pyrone-4,6-dicarboxylate + H2O <=> (1E)-4-Oxobut-1-ene-1,2,4-tricarboxylate (R04277, EC 3.1.1.57). Catalysed by 2-pyrone-4,6-dicarboxylate lactonase: SUTH_01240.
* 2-Hydroxy-2-hydropyrone-4,6-dicarboxylate <=> 2-Pyrone-4,6-dicarboxylate. 2-Hydroxy-2-hydropyrone-4,6-dicarboxylate + NADP+ <=> 2-Pyrone-4,6-dicarboxylate + NADPH + H+ (R04279, EC 1.1.1.312). Catalysed by 2-hydroxy-4-carboxymuconate semialdehyde hemiacetal dehydrogenase: SUTH_01243.
* 4-Carboxy-4-hydroxy-2-oxoadipate <=> (1E)-4-Oxobut-1-ene-1,2,4-tricarboxylate. 4-Carboxy-4-hydroxy-2-oxoadipate <=> (1E)-4-Oxobut-1-ene-1,2,4-tricarboxylate + H2O (R04478, EC 4.2.1.83). Catalysed by 4-oxalmesaconate hydratase: SUTH_01237.
* 3-(3-Hydroxyphenyl)propanoic acid <=> 3-(2,3-Dihydroxyphenyl)propanoate. 3-(3-Hydroxyphenyl)propanoic acid + Oxygen + NADH + H+ <=> 3-(2,3-Dihydroxyphenyl)propanoate + H2O + NAD+ (R06786, EC 1.14.13.127). Catalysed by 3-(3-hydroxy-phenyl)propionate hydroxylase: mhpA.
* 5-Hydroxyindoleacetaldehyde <=> 5-Hydroxyindoleacetate. 5-Hydroxyindoleacetaldehyde + NAD+ + H2O <=> 5-Hydroxyindoleacetate + H+ + NADH (R04903, EC 1.2.1.3). Catalysed by aldehyde dehydrogenase (NAD+): SUTH_01175.
* L-Selenocystathionine <=> Selenohomocysteine. L-Selenocystathionine + H2O <=> Selenohomocysteine + Ammonia + Pyruvate (R04941, EC 4.4.1.13). Catalysed by cysteine-S-conjugate beta-lyase: SUTH_03578.
* Selenohomocysteine <=> L-Selenomethionine. Selenohomocysteine + 5-Methyltetrahydropteroyltri-L-glutamate <=> L-Selenomethionine + Tetrahydropteroyltri-L-glutamate (R09365, EC 2.1.1.13). Catalysed by 5-methyltetrahydrofolate--homocysteine methyltransferase: SUTH_03566.
* L-Selenomethionine <=> Selenomethionyl-tRNA(Met). ATP + L-Selenomethionine + tRNA(Met) <=> AMP + Diphosphate + Selenomethionyl-tRNA(Met) (R04773, EC 6.1.1.10). Catalysed by methionyl-tRNA synthetase: SUTH_03191.
* Guanosine 3'-phosphate <=> Guanosine. Guanosine 3'-phosphate + H2O <=> Guanosine + Orthophosphate (R02148, EC 3.1.3.6). Catalysed by 5'/3'-nucleotidase: SUTH_02427.
* trans-3-Chloroacrylic acid <=> trans-3-Chloroallyl aldehyde. trans-3-Chloroallyl aldehyde + H2O <=> trans-3-Chloroacrylic acid + 2 H+ (R05237, EC 1.2.1.3). Catalysed by aldehyde dehydrogenase (NAD+): SUTH_01175.
* trans-3-Chloroallyl aldehyde <=> trans-3-Chloro-2-propene-1-ol. trans-3-Chloro-2-propene-1-ol + NAD+ <=> trans-3-Chloroallyl aldehyde + NADH + H+ (R05233, EC 1.1.1.1). Catalysed by alcohol dehydrogenase, propanol-preferring: SUTH_02984.
* cis-3-Chloroacrylic acid <=> cis-3-Chloroallyl aldehyde. cis-3-Chloroallyl aldehyde + H2O <=> cis-3-Chloroacrylic acid + 2 H+ (R05238, EC 1.2.1.3). Catalysed by aldehyde dehydrogenase (NAD+): SUTH_01175.
* cis-3-Chloroallyl aldehyde <=> cis-3-Chloro-2-propene-1-ol. cis-3-Chloro-2-propene-1-ol + NAD+ <=> cis-3-Chloroallyl aldehyde + NADH + H+ (R05234, EC 1.1.1.1). Catalysed by alcohol dehydrogenase, propanol-preferring: SUTH_02984.
* Chloroacetic acid <=> Chloroacetaldehyde. Chloroacetaldehyde + NAD+ + H2O <=> Chloroacetic acid + NADH + H+ (R05286, EC 1.2.1.3). Catalysed by aldehyde dehydrogenase (NAD+): SUTH_01175.
* Chloroacetic acid <=> Glycolate. Chloroacetic acid + H2O <=> Glycolate + Hydrochloric acid (R05287, EC 3.8.1.3). Catalysed by haloacetate dehalogenase: SUTH_02066.
* cis-2-Chloro-4-carboxymethylenebut-2-en-1,4-olide <=> 2-Chloromaleylacetate. cis-2-Chloro-4-carboxymethylenebut-2-en-1,4-olide + H2O <=> 2-Chloromaleylacetate (R05511, EC 3.1.1.45). Catalysed by carboxymethylenebutenolidase: SUTH_01686, SUTH_03449.
* 4-Fluoromuconolactone <=> 2-Maleylacetate. 4-Fluoromuconolactone + H2O <=> 2-Maleylacetate + Hydrofluoric acid (R08121, EC 3.1.1.45). Catalysed by carboxymethylenebutenolidase: SUTH_01686, SUTH_03449.
* (S)-2-Aminobutanoate <=> 2-Oxobutanoate. (S)-2-Aminobutanoate + 2-Oxoglutarate <=> 2-Oxobutanoate + L-Glutamate (R10991, EC 2.6.1.42). Catalysed by branched-chain amino acid aminotransferase: ilvE2.
* (S)-2-Aminobutanoate <=> gamma-L-Glutamyl-L-2-aminobutyrate. ATP + L-Glutamate + (S)-2-Aminobutanoate <=> ADP + Orthophosphate + gamma-L-Glutamyl-L-2-aminobutyrate (R10993, EC 6.3.2.2). Catalysed by glutamate---cysteine ligase: SUTH_03516.
* gamma-L-Glutamyl-L-2-aminobutyrate <=> Ophthalmate. ATP + gamma-L-Glutamyl-L-2-aminobutyrate + Glycine <=> ADP + Orthophosphate + Ophthalmate (R10994, EC 6.3.2.3). Catalysed by glutathione synthase: SUTH_03515.
* H. pylori KDO2-lipid IVA <=> Stearoyl-KDO2-lipid IVA. Octadecanoyl-[acyl-carrier protein] + H. pylori KDO2-lipid IVA <=> Stearoyl-KDO2-lipid IVA + Acyl-carrier protein (R12193, EC 2.3.1.-). Catalysed by Kdo2-lipid IVA lauroyltransferase/acyltransferase: SUTH_00150, SUTH_00152.
* Acyl-[acyl-carrier protein] <=> Acyl phosphate. Acyl-[acyl-carrier protein] + Orthophosphate <=> Acyl phosphate + Acyl-carrier protein (R12240, EC 2.3.1.274). Catalysed by phosphate acyltransferase: plsX (SUTH_02203).
* Acyl-[acyl-carrier protein] + Malonyl-[acyl-carrier protein] <=> 3-Oxoacyl-[acyl-carrier protein] + CO2 + Acyl-carrier protein (R02768, EC 2.3.1.179). Catalysed by 3-oxoacyl-[acyl-carrier-protein] synthase II: SUTH_02198.

## Other genes on the map
* ccoN (SUTH_00837): cbb3-type cytochrome c oxidase subunit I [K00404; EC 7.1.1.9]
* ccoO (SUTH_00838): cytochrome-cbb3 oxidase subunit II [K00405]
* SUTH_00840: cytochrome c oxidase cbb3-type, subunit III [K00406]
* SUTH_00839: cbb3-type cytochrome oxidase subunit 3 [K00407]
* SUTH_01191: ubiquinol-cytochrome c reductase, iron-sulfur subunit [K00411; EC 7.1.1.8]
* SUTH_02116: ubiquinol-cytochrome c reductase, iron-sulfur subunit [K00411; EC 7.1.1.8]
* SUTH_02115: cytochrome b/b6 domain-containing protein [K00412]
* SUTH_02114: cytochrome c1 [K00413]
* SUTH_03626: F0F1 ATP synthase subunit A [K02108]
* SUTH_03624: F0F1 ATP synthase subunit B [K02109]
* SUTH_03625: ATP synthase subunit c AtpE [K02110]
* SUTH_03622: ATP synthase alpha subunit [K02111; EC 7.1.2.2, 7.2.2.1]
* SUTH_03620: ATP synthase beta subunit [K02112; EC 7.1.2.2, 7.2.2.1]
* SUTH_03623: F-type H+-transporting ATPase, delta subunit [K02113]
* atpC (SUTH_03619): F0F1 ATP synthase subunit epsilon [K02114]
* atpG (SUTH_03621): F-type H+-transporting ATPase, gamma subunit [K02115]
* SUTH_01754: cytochrome c oxidase assembly protein [K02258]
* SUTH_01753: probable cytochrome c oxidase subunit 1-like [K02274; EC 7.1.1.9]
* SUTH_02523: cytochrome c oxidase subunit I [K02274; EC 7.1.1.9]
* SUTH_02532: putative cytochrome c oxidase subunit I [K02274; EC 7.1.1.9]
* SUTH_03326: cytochrome c oxidase aa3, subunit 1 [K02274; EC 7.1.1.9]
* SUTH_01752: cytochrome c oxidase subunit II [K02275; EC 7.1.1.9]
* SUTH_02522: cytochrome c oxidase subunit II [K02275; EC 7.1.1.9]
* SUTH_03327: cytochrome c oxidase aa3, subunit II [K02275; EC 7.1.1.9]
* SUTH_01755: cytochrome c oxidase subunit III [K02276; EC 7.1.1.9]
* SUTH_03329: cytochrome c oxidase aa3, subunit III [K02276; EC 7.1.1.9]
* SUTH_02583: blue (type1) copper domain-containing protein [K02638]
* SUTH_01425: oxidoreductase FAD/NAD(P)-binding domain protein [K02641; EC 1.18.1.2]
* SUTH_03394: lipopolysaccharide heptosyltransferase I [K02841; EC 2.4.99.23]
* SUTH_00812: lipopolysaccharide heptosyltransferase II [K02843; EC 2.4.99.24]
* SUTH_03538: glycosyl transferase, group 1 [K02844; EC 2.4.1.-]
* SUTH_03529: WalO protein [K02849; EC 2.4.99.25]
* SUTH_03539: lipopolysaccharide heptosyltransferase III [K02849; EC 2.4.99.25]
* SUTH_03079: cell division protein FtsI/penicillin-binding protein 2 [K03587; EC 3.4.16.4]
* mtgA (SUTH_03414): monofunctional biosynthetic peptidoglycan transglycosylase [K03814; EC 2.4.99.28]
* SUTH_00584: penicillin-binding protein [K05366; EC 2.4.99.28, 3.4.16.4]
* SUTH_03262: penicillin-binding protein 1C [K05367; EC 2.4.99.28]
* SUTH_00236: peptidoglycan glycosyltransferase [K05515; EC 3.4.16.4]
* SUTH_00239: D-alanyl-D-alanine carboxypeptidase [K07258; EC 3.4.16.4]
* SUTH_00167: D-alanyl-D-alanine carboxypeptidase/D-alanyl-D-alanine-endopeptidase [K07259; EC 3.4.16.4, 3.4.21.-]
* SUTH_00280: cytochrome c class I [K08738]
* SUTH_00441: cytochrome c class I [K08738]
* SUTH_00443: cytochrome c class I [K08738]
* SUTH_00447: cytochrome c class I [K08738]
* SUTH_00449: cytochrome c class I [K08738]
* SUTH_02572: cytochrome c553 [K08738]
* SUTH_02969: cache domain family [K08738]
* SUTH_00110: putative lipid carrier protein [K24843]

## Modules complete in this genome
* Valine/isoleucine biosynthesis, pyruvate => valine / 2-oxobutanoate => isoleucine (M00019)
* Serine biosynthesis, glycerate-3P => serine (M00020)
* Cysteine biosynthesis, serine => cysteine (M00021)
* Shikimate pathway, phosphoenolpyruvate + erythrose-4P => chorismate (M00022)
* Tryptophan biosynthesis, chorismate => tryptophan (M00023)
* Phenylalanine biosynthesis, chorismate => phenylpyruvate => phenylalanine (M00024)
* Tyrosine biosynthesis, chorismate => HPP => tyrosine (M00025)
* Tetrahydrofolate biosynthesis, GTP => THF (M00126)
* Fumarate reductase, prokaryotes (M00150)
* Histidine biosynthesis, PRPP => histidine (M00026)
* Ornithine biosynthesis, glutamate => ornithine (M00028)
* De novo purine biosynthesis, PRPP + glutamine => IMP (M00048)
* Adenine ribonucleotide biosynthesis, IMP => ADP,ATP (M00049)
* Guanine ribonucleotide biosynthesis, IMP => GDP,GTP (M00050)
* Pyrimidine ribonucleotide biosynthesis, UMP => UDP/UTP,CDP/CTP (M00052)
* Cytochrome c oxidase, cbb3-type (M00156)
* beta-Oxidation, acyl-CoA synthesis (M00086)
* CMP-KDO biosynthesis, ribulose-5P => CMP-KDO (M00063)
* ADP-LDmanHep biosynthesis, sedoheptulose-7P => ADP-LDmanHep (M00064)
* NADH:quinone oxidoreductase, prokaryotes (M00144)
* Succinate dehydrogenase, prokaryotes (M00149)
* Citrate cycle, first carbon oxidation, oxaloacetate => 2-oxoglutarate (M00010)
* Citrate cycle, second carbon oxidation, 2-oxoglutarate => oxaloacetate (M00011)
* Glyoxylate cycle (M00012)
* Glycolysis, core module involving three-carbon compounds (M00002)
* Gluconeogenesis, oxaloacetate => fructose-6P (M00003)
* PRPP biosynthesis, ribose-5P => PRPP (M00005)
* Glycolysis (Embden-Meyerhof pathway), glucose => pyruvate (M00001)
* NAD biosynthesis, aspartate => quinolinate => NAD (M00115)
* Glutathione biosynthesis, glutamate => glutathione (M00118)
* Pantothenate biosynthesis, valine/L-aspartate => pantothenate (M00119)
* Citrate cycle (TCA cycle, Krebs cycle) (M00009)
* Proline biosynthesis, glutamate => proline (M00015)
* Lysine biosynthesis, succinyl-DAP pathway, aspartate => lysine (M00016)
* Threonine biosynthesis, aspartate => homoserine => threonine (M00018)
* Coenzyme A biosynthesis, pantothenate => CoA (M00120)
* Heme biosynthesis, plants and bacteria, glutamate => heme (M00121)
* Cobalamin biosynthesis, cobyrinate a,c-diamide => cobalamin (M00122)
* Biotin biosynthesis, pimeloyl-ACP/CoA => biotin (M00123)
* Acylglycerol degradation (M00098)
* Benzoyl-CoA degradation, benzoyl-CoA => 3-hydroxypimeloyl-CoA (M00541)
* Cytochrome bc1 complex respiratory unit (M00151)
* Cytochrome c oxidase, prokaryotes (M00155)
* UDP-Glc biosynthesis, Glc => UDP-Glc (M00549)
* Glycine cleavage system (M00621)
* Assimilatory nitrate reduction, nitrate => ammonia (M00531)
* Sulfur oxidation, SOX system, thiosulfate => sulfate (M00595)
* Isoleucine biosynthesis, threonine => 2-oxobutanoate => isoleucine (M00570)
* F-type ATPase, prokaryotes and chloroplasts (M00157)
* Phosphate acetyltransferase-acetate kinase pathway, acetyl-CoA => acetate (M00579)
* Leucine biosynthesis, 2-oxoisovalerate => 2-oxoisocaproate (M00432)
* Fatty acid biosynthesis, initiation (M00082)
* Fatty acid biosynthesis, elongation (M00083)
* Dissimilatory sulfate reduction, sulfate => H2S (M00596)
* CAM (Crassulacean acid metabolism), dark (M00168)
* Pyruvate oxidation, pyruvate => acetyl-CoA (M00307)
* beta-Oxidation (M00087)
* Phosphatidylcholine (PC) biosynthesis, PE => PC (M00091)
* Phosphatidylethanolamine (PE) biosynthesis, PA => PS => PE (M00093)
* CAM (Crassulacean acid metabolism), light (M00169)
* Arginine biosynthesis, ornithine => arginine (M00844)
* dTDP-L-Rha biosynthesis, Glc-1P => dTDP-L-Rha (M00793)
* Glycogen biosynthesis, glucose-1P => glycogen/starch (M00854)
* Lipoic acid biosynthesis, plants and bacteria, octanoyl-ACP => dihydrolipoyl-E2/H (M00881)
* Molybdenum cofactor biosynthesis, GTP => molybdenum cofactor (M00880)
* UDP-GlcNAc biosynthesis, prokaryotes, Fru-6P => UDP-GlcNAc (M00909)
* UDP-MurNAc biosynthesis, Fru-6P => UDP-MurNAc (M00995)
* GDP-L-Fuc biosynthesis, GDP-Man => GDP-L-Fuc (M01016)
* PreQ1 biosynthesis, GTP => 7-Aminomethyl-7-deazaguanine (M00988)
* UDP-GlcA/GalA biosynthesis, UDP-Glc => UDP-GlcA => UDP-GalA (M00999)
* UDP-MurNAc biosynthesis, anhMurNAc => UDP-MurNAc (M00996)
* Sulfide oxidation, sulfide => sulfur (M00985)
* GDP-Man biosynthesis, Fru-6P => GDP-Man (M01000)

## Related pathways
* Glycolysis / Gluconeogenesis; Citrate cycle (TCA cycle); Pentose phosphate pathway; Pentose and glucuronate interconversions; Fructose and mannose metabolism; Galactose metabolism; Ascorbate and aldarate metabolism; Fatty acid biosynthesis; Fatty acid degradation; Ubiquinone and other terpenoid-quinone biosynthesis; Oxidative phosphorylation; Arginine biosynthesis; Purine metabolism; Pyrimidine metabolism; Alanine, aspartate and glutamate metabolism; Glycine, serine and threonine metabolism; Monobactam biosynthesis; Cysteine and methionine metabolism; Valine, leucine and isoleucine degradation; Valine, leucine and isoleucine biosynthesis; Lysine biosynthesis; Lysine degradation; Arginine and proline metabolism; Carbapenem biosynthesis; Histidine metabolism; Tyrosine metabolism; Phenylalanine metabolism; Chlorocyclohexane and chlorobenzene degradation; Benzoate degradation; Fluorobenzoate degradation; Tryptophan metabolism; Phenylalanine, tyrosine and tryptophan biosynthesis; Novobiocin biosynthesis; beta-Alanine metabolism; Taurine and hypotaurine metabolism; Selenocompound metabolism; Cyanoamino acid metabolism; D-Amino acid metabolism; Glutathione metabolism; Starch and sucrose metabolism; Amino sugar and nucleotide sugar metabolism; Streptomycin biosynthesis; Polyketide sugar unit biosynthesis; Acarbose and validamycin biosynthesis; Lipopolysaccharide biosynthesis; O-Antigen nucleotide sugar biosynthesis; Exopolysaccharide biosynthesis; Peptidoglycan biosynthesis; Teichoic acid biosynthesis; Glycerolipid metabolism; Inositol phosphate metabolism; Glycerophospholipid metabolism; Ether lipid metabolism; alpha-Linolenic acid metabolism; Pyruvate metabolism; Toluene degradation; Chloroalkane and chloroalkene degradation; Naphthalene degradation; Aminobenzoate degradation; Glyoxylate and dicarboxylate metabolism; Nitrotoluene degradation; Propanoate metabolism; Styrene degradation; Butanoate metabolism; C5-Branched dibasic acid metabolism; One carbon pool by folate; Methane metabolism; Thiamine metabolism; Riboflavin metabolism; Vitamin B6 metabolism; Nicotinate and nicotinamide metabolism; Pantothenate and CoA biosynthesis; Biotin metabolism; Lipoic acid metabolism; Folate biosynthesis; Porphyrin metabolism; Terpenoid backbone biosynthesis; Carotenoid biosynthesis; Pinene, camphor and geraniol degradation; Nitrogen metabolism; Sulfur metabolism; Caprolactam degradation; Biosynthesis of various plant secondary metabolites; Biosynthesis of unsaturated fatty acids
